One subsystem of KBase model GCF_000023205.1, a genome-scale metabolic model of Micrococcus luteus NCTC 2665: 5 reactions and 8 genes.
The model file names no subsystems; reactions are grouped by the subsystem or pathway that their identifiers have in BiGG, VMH, KEGG or MetaCyc, so a group may be only a fragment of its pathway.

- Isocitrate <-> Succinate + Glyoxalate in the cytosol. isocitrate glyoxylate-lyase (succinate-forming) (EC 4.1.3.1), encoded by MLUT_RS12605.
- H2O + NAD + Glyoxalate <-> NADH + 2 H+ + Oxalate in the cytosol. aldehyde dehydrogenase (glyoxylate, NAD), encoded by MLUT_RS22175 and MLUT_RS21985 and MLUT_RS12090.
- 2 H2O2 -> 2 H2O + O2 in the cytosol. hydrogen-peroxide:hydrogen-peroxide oxidoreductase (EC 1.11.1.21, 1.11.1.6), encoded by MLUT_RS12675 and MLUT_RS13880.
- H2O + 10-Formyltetrahydrofolate -> Formate + H+ + Tetrahydrofolate in the cytosol. 10-Formyltetrahydrofolate amidohydrolase (EC 3.5.1.10), encoded by MLUT_RS13870.
- 2 L-Glutamate + 2 Oxidizedferredoxin <-> 2-Oxoglutarate + L-Glutamine + 2 H+ + 2 Reducedferredoxin in the cytosol. L-Glutamate:ferredoxin oxidoreductase (transaminating) (EC 1.4.7.1), encoded by MLUT_RS21170.

Subsystem: Glyoxylate and dicarboxylate metabolism